. (ModelSEED/MicrobiomeNotebooks): Benzoate degradation
Organism: Anaerobutyricum hallii DSM 3353
5 reactions and 2 genes.
The model file names no subsystems; reactions are grouped by the subsystem or pathway that their identifiers have in BiGG, VMH, KEGG or MetaCyc, so a group may be only a fragment of its pathway.

reaction | equation | compartment | EC | gene rule | PMID
rxn01452_c0: (S)-3-Hydroxybutanoyl-CoA:NADP+ oxidoreductase | NADPH + H+ + Acetoacetyl-CoA -> NADP + (S)-3-Hydroxybutyryl-CoA | cytosol | 1.1.1.157 | MPKEFC_09405 | -
rxn02483_c0: 4-Carboxymuconolactone carboxy-lyase | H+ + 4-Carboxymuconolactone -> CO2 + 3-oxoadipate-enol-lactone | cytosol | 4.1.1.44 | MPKEFC_09860 | -
rxn03866_c0: dicarboxylate 3oxoacyl-coa thiolase (c7:0) | Acetyl-CoA + Glutaryl-CoA -> CoA + 3-Ketopimelyl-CoA | cytosol | 2.3.1.- | - | -
rxn03617_c0: 3-hydroxypimeloyl-CoA:NAD+ oxidoreductase | 3-Ketopimelyl-CoA + NADH + H+ -> 3-Hydroxypimelyl-CoA + NAD | cytosol | 1.1.1.259 | - | -
rxn03880_c0: dicarboxylate enoyl-coa hydratase (c7:0) | 3-Hydroxypimelyl-CoA -> H2O + 6-Carboxyhex-2-enoyl-CoA | cytosol | 4.2.1.- | - | -